Cardiolipin Biosynthesis CL(20:4(5Z,8Z,11Z,14Z)/22:6(4Z,7Z,10Z,13Z,16Z,19Z)/22:5(7Z,10Z,13Z,16Z,19Z)/20:4(5Z,8Z,11Z,14Z)) (SMP0072216, PW073232)

Organism: Mus musculus
Category: Metabolic

Reactions
1. NADH + Dihydroxyacetone phosphate + Hydrogen Ion => NAD + Glycerol 3-phosphate; catalysed by Glycerol-3-phosphate dehydrogenase [NAD(+)], cytoplasmic (Gpd1)
2. Arachidonyl-CoA + Glycerol 3-phosphate => Coenzyme A + LPA(20:4(5Z,8Z,11Z,14Z)/0:0); catalysed by Glycerol-3-phosphate acyltransferase 1, mitochondrial (Gpam)
3. Docosahexaenoyl-CoA + LPA(20:4(5Z,8Z,11Z,14Z)/0:0) => Coenzyme A + PA(20:4(5Z,8Z,11Z,14Z)/22:6(4Z,7Z,10Z,13Z,16Z,19Z)); catalysed by 1-acyl-sn-glycerol-3-phosphate acyltransferase epsilon (Agpat5)
4. Transport: PA(20:4(5Z,8Z,11Z,14Z)/22:6(4Z,7Z,10Z,13Z,16Z,19Z)) [Mitochondrial Outer Membrane] => PA(20:4(5Z,8Z,11Z,14Z)/22:6(4Z,7Z,10Z,13Z,16Z,19Z)) [Mitochondrial Inner Membrane]
5. Cytidine triphosphate + PA(20:4(5Z,8Z,11Z,14Z)/22:6(4Z,7Z,10Z,13Z,16Z,19Z)) => CDP-DG(20:4(5Z,8Z,11Z,14Z)/22:6(4Z,7Z,10Z,13Z,16Z,19Z)) + Pyrophosphate; catalysed by Phosphatidate cytidylyltransferase 2 (Cds2); EC 2.7.7.41
6. CDP-DG(20:4(5Z,8Z,11Z,14Z)/22:6(4Z,7Z,10Z,13Z,16Z,19Z)) + Glycerol 3-phosphate => PGP(20:4(5Z,8Z,11Z,14Z)/22:6(4Z,7Z,10Z,13Z,16Z,19Z)) + Cytidine monophosphate; catalysed by CDP-diacylglycerol--glycerol-3-phosphate 3-phosphatidyltransferase, mitochondrial (Pgs1); EC 2.7.8.5
7. PGP(20:4(5Z,8Z,11Z,14Z)/22:6(4Z,7Z,10Z,13Z,16Z,19Z)) + Water => PG(20:4(5Z,8Z,11Z,14Z)/22:6(4Z,7Z,10Z,13Z,16Z,19Z)) + Phosphate; catalysed by Phosphatidylglycerophosphatase and protein-tyrosine phosphatase 1 (Ptpmt1)
8. PG(20:4(5Z,8Z,11Z,14Z)/22:6(4Z,7Z,10Z,13Z,16Z,19Z)) + CDP-DG(22:5(7Z,10Z,13Z,16Z,19Z)/20:4(5Z,8Z,11Z,14Z)) => Cytidine monophosphate + CL(20:4(5Z,8Z,11Z,14Z)/22:6(4Z,7Z,10Z,13Z,16Z,19Z)/22:5(7Z,10Z,13Z,16Z,19Z)/20:4(5Z,8Z,11Z,14Z)); catalysed by Cardiolipin synthase (CMP-forming) (Crls1)

Linked pathways
Glycolysis via Dihydroxyacetone phosphate

Proteins
Glycerol-3-phosphate acyltransferase 1, mitochondrial (Gpam, Q61586); Phosphatidylglycerophosphatase and protein-tyrosine phosphatase 1 (Ptpmt1, Q66GT5); CDP-diacylglycerol--glycerol-3-phosphate 3-phosphatidyltransferase, mitochondrial (Pgs1, Q8BHF7); Phosphatidate cytidylyltransferase 2 (Cds2, Q99L43); 1-acyl-sn-glycerol-3-phosphate acyltransferase epsilon (Agpat5, Q9D1E8); Cardiolipin synthase (CMP-forming) (Crls1, Q80ZM8); Glycerol-3-phosphate dehydrogenase [NAD(+)], cytoplasmic (Gpd1, P13707)

Metabolites
Arachidonyl-CoA; CDP-DG(20:4(5Z,8Z,11Z,14Z)/22:6(4Z,7Z,10Z,13Z,16Z,19Z)); CDP-DG(22:5(7Z,10Z,13Z,16Z,19Z)/20:4(5Z,8Z,11Z,14Z)); CL(20:4(5Z,8Z,11Z,14Z)/22:6(4Z,7Z,10Z,13Z,16Z,19Z)/22:5(7Z,10Z,13Z,16Z,19Z)/20:4(5Z,8Z,11Z,14Z)); Coenzyme A; Cytidine monophosphate; Cytidine triphosphate; Dihydroxyacetone phosphate; Docosahexaenoyl-CoA; Glycerol 3-phosphate; Hydrogen Ion; LPA(20:4(5Z,8Z,11Z,14Z)/0:0); NAD; NADH; PA(20:4(5Z,8Z,11Z,14Z)/22:6(4Z,7Z,10Z,13Z,16Z,19Z)); PG(20:4(5Z,8Z,11Z,14Z)/22:6(4Z,7Z,10Z,13Z,16Z,19Z)); PGP(20:4(5Z,8Z,11Z,14Z)/22:6(4Z,7Z,10Z,13Z,16Z,19Z)); Phosphate; Pyrophosphate; Water

Summary
Cardiolipin (CL) is an important component of the inner mitochondrial membrane where it constitutes about 20% of the total lipid composition. It is essential for the optimal function of numerous enzymes that are involved in mitochondrial energy metabolism (Wikipedia). Cardiolipin biosynthesis occurs mainly in the mitochondria, but there also exists an alternative synthesis route for CDP-diacylglycerol that takes place in the endoplasmic reticulum. This second route may supplement this pathway. All membrane-localized enzymes are coloured dark green in the image. First, dihydroxyacetone phosphate (or glycerone phosphate) from glycolysis is used by the cytosolic enzyme glycerol-3-phosphate dehydrogenase [NAD(+)] to synthesize sn-glycerol 3-phosphate. Second, the mitochondrial outer membrane enzyme glycerol-3-phosphate acyltransferase esterifies an acyl-group to the sn-1 position of sn-glycerol 3-phosphate to form 1-acyl-sn-glycerol 3-phosphate (lysophosphatidic acid or LPA). Third, the enzyme 1-acyl-sn-glycerol-3-phosphate acyltransferase converts LPA into phosphatidic acid (PA or 1,2-diacyl-sn-glycerol 3-phosphate) by esterifying an acyl-group to the sn-2 position of the glycerol backbone. PA is then transferred to the inner mitochondrial membrane to continue cardiolipin synthesis. Fourth, magnesium-dependent phosphatidate cytidylyltransferase catalyzes the conversion of PA into CDP-diacylglycerol. Fifth, CDP-diacylglycerol--glycerol-3-phosphate 3-phosphatidyltransferase synthesizes phosphatidylglycerophosphate (PGP). Sixth, phosphatidylglycerophosphatase and protein-tyrosine phosphatase dephosphorylates PGP to form phosphatidylglycerol (PG). Last, cardiolipin synthase catalyzes the synthesis of cardiolipin by transferring a phosphatidyl group from a second CDP-diacylglycerol to PG. It requires a divalent metal cation cofactor.